AGORA2 Campylobacter jejuni subsp jejuni 84 25: Biotin metabolism
Organism: Campylobacter jejuni subsp jejuni 84 25
17 reactions and 7 genes.

reaction | equation | compartment | EC | gene rule | PMID
8-amino-7-oxononanoate synthase | L-alanine + proton + Pimeloyl-CoA <=> 8-Amino-7-oxononanoate + Carbon dioxide + Coenzyme A | cytosol | 2.3.1.47 | - | -
adenosylmethionine-8-amino-7-oxononanoate transaminase | 8-Amino-7-oxononanoate + S-Adenosyl-L-methionine <=> S-Adenosyl-4-methylthio-2-oxobutanoate + 7,8-Diaminononanoate | cytosol | 2.6.1.62 | 360110.4.1282.peg | -
dethiobiotin synthase | ATP + Carbon dioxide + 7,8-Diaminononanoate => ADP + Dethiobiotin + 3 proton + hydrogenphosphate | cytosol | 6.3.3.3 | 360110.4.1281.peg | -
Biotin synthase | S-Adenosyl-L-methionine + Dethiobiotin + Sulfur => Biotin + 5-Deoxyadenosine + proton + L-methionine | cytosol | 2.8.1.6 | 360110.4.23.peg | -
Biotin sulfoxide reductase | d-biotin d-sulfoxide + proton + Nicotinamide adenine dinucleotide - reduced => Biotin + Water + Nicotinamide adenine dinucleotide | cytosol | 1.-.-.- | CJJ8425_RS02115 | -
Biotin sulfoxide reductase | d-biotin d-sulfoxide + proton + Nicotinamide adenine dinucleotide phosphate - reduced => Biotin + Water + Nicotinamide adenine dinucleotide phosphate | cytosol | 1.-.-.- | CJJ8425_RS02115 | -
biotin-carboxyl-carrier-protein:carbon-dioxide ligase (ADP-forming) | Holocarboxylase (biotin covalent bound to Lys residue of apoC) + ATP + Bicarbonate => ADP + Carboxybiotin-carboxyl-carrier protein + proton + hydrogenphosphate | cytosol | - | CJJ8425_RS06520 and unknown genes and CJJ8425_RS06525 | -
Malonyl-CoA methyltransferase BioC | S-Adenosyl-L-methionine + Malonyl-CoA => S-Adenosyl-L-homocysteine + Malonyl-CoA methyl ester | cytosol | 2.1.1.197 | - | -
Malonyl-CoA condensation catalyzed by FabH | proton + Malonyl-[acyl-carrier protein] + Malonyl-CoA methyl ester => 3-ketoglutaryl-ACP methyl ester + Carbon dioxide + Coenzyme A | cytosol | - | - | -
3-ketoacyl-ACP-reductase (FabG) | 3-ketoglutaryl-ACP methyl ester + proton + Nicotinamide adenine dinucleotide phosphate - reduced => 3-hydroxyglutaryl-ACP methyl ester + Nicotinamide adenine dinucleotide phosphate | cytosol | - | - | -
3-hydroxyacyl-ACP-dehydratase (FabZ) | 3-hydroxyglutaryl-ACP methyl ester => Enoylglutaryl-ACP methyl ester + Water | cytosol | - | - | -
Enoyl-ACP-reductase (FabI) | Enoylglutaryl-ACP methyl ester + proton + Nicotinamide adenine dinucleotide phosphate - reduced => Glutaryl-ACP methyl ester + Nicotinamide adenine dinucleotide phosphate | cytosol | - | - | -
Glutaryl-ACP condensation catalyzed by FabB or FabF | Glutaryl-ACP methyl ester + proton + Malonyl-[acyl-carrier protein] => 3-ketopimeloyl-ACP methyl ester + acyl carrier protein + Carbon dioxide | cytosol | - | - | -
3-ketoacyl-ACP-reductase (FabG) | 3-ketopimeloyl-ACP methyl ester + proton + Nicotinamide adenine dinucleotide phosphate - reduced => 3-hydroxypimeloyl-ACP methyl ester + Nicotinamide adenine dinucleotide phosphate | cytosol | - | - | -
3-hydroxyacyl-ACP-dehydratase (FabZ) | 3-hydroxypimeloyl-ACP methyl ester => Enoylpimeloyl-ACP methyl ester + Water | cytosol | - | - | -
Enoyl-ACP-reductase (FabI) | Enoylpimeloyl-ACP methyl ester + proton + Nicotinamide adenine dinucleotide phosphate - reduced => Nicotinamide adenine dinucleotide phosphate + Pimeloyl-ACP methyl ester | cytosol | - | - | -
Cleavage of ester from pimeloyl-ACP methyl ester (BioH) | Water + Pimeloyl-ACP methyl ester => proton + methanol + Pimeloyl-ACP | cytosol | 3.1.1.85 | 360110.4.1284_7.peg | -

Genes: 360110.4.1282.peg, CJJ8425_RS02115, CJJ8425_RS06520, CJJ8425_RS06525, 360110.4.23.peg, 360110.4.1281.peg, 360110.4.1284_7.peg